EMBL GEMs Campylobacter fetus subsp fetus RC11: Riboflavin metabolism
Organism: Campylobacter fetus subsp fetus RC11
3 reactions and 3 genes.
The model file names no subsystems; reactions are grouped by the subsystem or pathway that their identifiers have in BiGG, VMH, KEGG or MetaCyc, so a group may be only a fragment of its pathway.

1. ACP1 FMN (ACP1_FMN), EC 3.1.3.2
   FMN + H2O -> Phosphate + Riboflavin  (cytosol)
   Genes: WP_075493715.1

2. GTP cyclohydrolase II (GTPCII)
   GTP + 3 H2O -> Formate + 2 H+ + Diphosphate + 2 5 Diamino 6 hydroxy 4 5 phosphoribosylamino pyrimidine  (cytosol)
   Genes: WP_075494167.1

3. Diaminohydroxyphosphoribosylaminopyrimidine deaminase (DHPPDA)
   H+ + H2O + 2 5 Diamino 6 hydroxy 4 5 phosphoribosylamino pyrimidine -> 5-Amino-6-(5'-phosphoribosylamino)uracil + Ammonium  (cytosol)
   Genes: WP_075531478.1

Genes: WP_075493715.1, WP_075531478.1, WP_075494167.1